AGORA2 Helicobacter pylori Hp P 74: Purine synthesis
Organism: Helicobacter pylori Hp P 74
11 reactions and 6 genes.
Reactions are grouped by the subsystem they have in other AGORA2 strains.

1. adenylsuccinate lyase, EC 4.3.2.2
   N6-(1,2-Dicarboxyethyl)-AMP ⇌ AMP + Fumarate  (cytoplasm)
   Genes: WP_000893915.1 or AYS53_RS03345 or AYS53_RS03345 or WP_000893915.1
   Rhea 16856; KEGG R01083; MetaNetX MNXR95493

2. adenylosuccinate lyase, EC 4.3.2.2
   (S)-2-[5-Amino-1-(5-phospho-D-ribosyl)imidazole-4-carboxamido]succinate ⇌ 5-Amino-1-(5-Phospho-D-ribosyl)imidazole-4-carboxamide + Fumarate  (cytoplasm)
   Genes: WP_000893915.1 or AYS53_RS03345 or AYS53_RS03345 or WP_000893915.1
   MetaNetX MNXR95494

3. Phosphoribosylaminoimidazolecarboxamide Formyltransferase, EC 2.1.2.3
   10-Formyltetrahydrofolate + 5-Amino-1-(5-Phospho-D-ribosyl)imidazole-4-carboxamide ⇌ 5-Formamido-1-(5-phospho-D-ribosyl)imidazole-4-carboxamide + 5,6,7,8-Tetrahydrofolate  (cytoplasm)
   Rhea 22195; KEGG R04560; MetaNetX MNXR95639

4. IMP Cyclohydrolase, EC 2.1.2.3, 3.5.4.10
   H2O + IMP ⇌ 5-Formamido-1-(5-phospho-D-ribosyl)imidazole-4-carboxamide  (cytoplasm)
   Rhea 18448; KEGG R01127; MetaNetX MNXR100783

5. Glutamine Phosphoribosyldiphosphate Amidotransferase, EC 2.4.2.14
   L-glutamine + H2O + 5-Phospho-alpha-D-ribose 1-diphosphate → L-glutamate + Diphosphate + 5-Phospho-beta-D-ribosylamine  (cytoplasm)
   Genes: AYS53_RS02185 or WP_000658928.1
   Rhea 14908; KEGG R01072; MetaNetX MNXR100287

6. phosphoribosylglycinamide synthetase, EC 6.3.4.13
   ATP + Glycine + 5-Phospho-beta-D-ribosylamine → ADP + N1-(5-Phospho-D-ribosyl)glycinamide + H+ + phosphate  (cytoplasm)
   Genes: 992091.3.386.peg
   MetaNetX MNXR69784

7. phosphoribosylglycinamide formyltransferase, irreversible, EC 2.1.2.2
   10-Formyltetrahydrofolate + N1-(5-Phospho-D-ribosyl)glycinamide → N2-Formyl-N1-(5-phospho-D-ribosyl)glycinamide + H+ + 5,6,7,8-Tetrahydrofolate  (cytoplasm)
   MetaNetX MNXR2551

8. Phosphoribosylformylglycinamidine Synthase, EC 6.3.5.3
   ATP + N2-Formyl-N1-(5-phospho-D-ribosyl)glycinamide + L-glutamine + H2O → ADP + 2-(Formamido)-N1-(5-phospho-D-ribosyl)acetamidine + L-glutamate + H+ + phosphate  (cytoplasm)
   MetaNetX MNXR103165

9. phosphoribosylaminoimidazole synthase, EC 6.3.3.1
   ATP + 2-(Formamido)-N1-(5-phospho-D-ribosyl)acetamidine → ADP + 5-amino-1-(5-phospho-D-ribosyl)imidazole + 2 H+ + phosphate  (cytoplasm)
   Genes: 992091.3.702_11.peg
   MetaNetX MNXR103157

10. Phosphoribosylaminoimidazole carboxylase, EC 4.1.1.21
   5-amino-1-(5-phospho-D-ribosyl)imidazole + ATP + Bicarbonate → 5-amino-1-(5-phospho-D-ribosyl)imidazole-4-carboxylate + ADP + H+ + phosphate  (cytoplasm)
   MetaNetX MNXR79878

11. phosphoribosylaminoimidazolesuccinocarboxamide synthase, EC 6.3.2.6
   5-amino-1-(5-phospho-D-ribosyl)imidazole-4-carboxylate + L-aspartate + ATP → (S)-2-[5-Amino-1-(5-phospho-D-ribosyl)imidazole-4-carboxamido]succinate + ADP + H+ + phosphate  (cytoplasm)
   MetaNetX MNXR103158